A KEGG organism pathway
Organism: Micromonospora sp. SH-82 (Prokaryotes > Bacteria > Actinomycetota > Micromonospora)
Genes are placed on KEGG's reference pathway by orthology. The organism may not use every step.
Only part of this genome's gene assignments is listed here.

## Reaction sequence 1 (genes listed for only part of it)
1) L-Valine <=> 3-Methyl-2-oxobutanoic acid. Reaction R01214.
2) 3-Methyl-2-oxobutanoic acid => 2-Dehydropantoate. 5,10-Methylenetetrahydrofolate + 3-Methyl-2-oxobutanoic acid + H2O <=> Tetrahydrofolate + 2-Dehydropantoate (R01226, EC 2.1.2.11). Catalysed by 3-methyl-2-oxobutanoate hydroxymethyltransferase: panB (WHN02_24990).
3) 2-Dehydropantoate <=> (R)-Pantoate. Reaction R02472.
4) New starting compound: L-Aspartate => beta-Alanine. L-Aspartate <=> beta-Alanine + CO2 (R00489, EC 4.1.1.11). Catalysed by aspartate 1-decarboxylase: panD (WHN02_03090), panD (WHN02_20765).
5) (R)-Pantoate + beta-Alanine => Pantothenate. ATP + (R)-Pantoate + beta-Alanine <=> AMP + Diphosphate + Pantothenate (R02473, EC 6.3.2.1). Catalysed by pantoate--beta-alanine ligase: panC (WHN02_03095).

## Further reactions
Pantetheine 4'-phosphate <=> Dephospho-CoA. ATP + Pantetheine 4'-phosphate <=> Diphosphate + Dephospho-CoA (R03035, EC 2.7.7.3). Catalysed by pantetheine-phosphate adenylyltransferase: coaD (WHN02_10695).
Dephospho-CoA => CoA. ATP + Dephospho-CoA <=> ADP + CoA (R00130, EC 2.7.1.24). Catalysed by dephospho-CoA kinase: coaE (WHN02_23910).
Pyruvate => (S)-2-Acetolactate. (S)-2-Acetolactate + CO2 <=> 2 Pyruvate (R00226, EC 2.2.1.6). Catalysed by acetolactate synthase I/III small subunit: ilvN (WHN02_10425).
(S)-2-Acetolactate => (R)-2,3-Dihydroxy-3-methylbutanoate. (R)-2,3-Dihydroxy-3-methylbutanoate + NADP+ <=> (S)-2-Acetolactate + NADPH + H+ (R04439, EC 1.1.1.86). Catalysed by ketol-acid reductoisomerase: ilvC (WHN02_10430).
(R)-2,3-Dihydroxy-3-methylbutanoate => 3-Methyl-2-oxobutanoic acid. (R)-2,3-Dihydroxy-3-methylbutanoate <=> 3-Methyl-2-oxobutanoic acid + H2O (R04441, EC 4.2.1.9). Catalysed by dihydroxy-acid dehydratase: ilvD (WHN02_10410).

This pathway is Pantothenate and CoA biosynthesis - Micromonospora sp. SH-82.
KEGG pathway micn00770
Class: Metabolism > Metabolism of cofactors and vitamins

## Modules complete in this genome
Valine/isoleucine biosynthesis, pyruvate => valine / 2-oxobutanoate => isoleucine (M00019)
Pantothenate biosynthesis, valine/L-aspartate => pantothenate (M00119)
Coenzyme A biosynthesis, pantothenate => CoA (M00120)
